. (ModelSEED/MicrobiomeNotebooks): Amino sugar and nucleotide sugar metabolism
Organism: Oscillibacter sp. KLE 1728
10 reactions and 9 genes.
The model file names no subsystems; reactions are grouped by the subsystem or pathway that their identifiers have in BiGG, VMH, KEGG or MetaCyc, so a group may be only a fragment of its pathway.

1. UDP-N-acetylmuramate:NADP+ oxidoreductase, EC 1.1.1.158, 1.3.1.98
   NADP + UDP-MurNAc <-> NADPH + H+ + UDP-N-acetylglucosamine enolpyruvate  (cytosol)
   Genes: NMLDCG_16735 or NMLDCG_16735

2. chitobiose N-acetylglucosaminohydrolase, EC 3.2.1.52
   H2O + Chitobiose -> 2 N-Acetyl-D-glucosamine  (cytosol)
   Genes: NMLDCG_06320

3. Acetyl-CoA:D-glucosamine-1-phosphate N-acetyltransferase, EC 2.3.1.157
   Acetyl-CoA + D-Glucosamine1-phosphate -> CoA + H+ + N-Acetyl-D-glucosamine1-phosphate  (cytosol)
   Genes: NMLDCG_04045 and NMLDCG_04045

4. UTP:N-acetyl-alpha-D-glucosamine-1-phosphate uridylyltransferase, EC 2.7.7.23
   UTP + N-Acetyl-D-glucosamine1-phosphate -> PPi + UDP-N-acetylglucosamine  (cytosol)
   Genes: NMLDCG_04045 and NMLDCG_04045

5. UDP-N-acetyl-D-glucosamine 2-epimerase, EC 3.2.1.183, 5.1.3.14
   H2O + UDP-N-acetylglucosamine -> UDP + N-Acetyl-D-mannosamine  (cytosol)
   Genes: NMLDCG_16035

6. UDP-N-acetyl-D-glucosamine 2-epimerase, EC 5.1.3.14
   UDP-N-acetylglucosamine <-> UDP-N-acetyl-D-mannosamine  (cytosol)
   Genes: NMLDCG_16035

7. Phosphoenolpyruvate:UDP-N-acetyl-D-glucosamine 1-carboxyvinyl-transferase, EC 2.5.1.7
   UDP-N-acetylglucosamine + Phosphoenolpyruvate -> Phosphate + UDP-N-acetylglucosamine enolpyruvate  (cytosol)
   Genes: NMLDCG_10990 or NMLDCG_14120

8. UDP-N-acetyl-D-glucosamine:NAD+ 6-oxidoreductase, EC 1.1.1.136
   H2O + 2 NAD + UDP-N-acetylglucosamine <-> 2 NADH + 3 H+ + UDP-N-acetyl-D-glucosaminouronate  (cytosol)
   Genes: NMLDCG_02145

9. UDP-N-acetyl-D-glucosamine 4-epimerase, EC 5.1.3.2, 5.1.3.7
   UDP-N-acetylglucosamine -> UDP-N-acetyl-D-galactosamine  (cytosol)

10. D-Glucosamine 1-phosphate 1,6-phosphomutase, EC 5.4.2.10
   D-Glucosamine1-phosphate <-> D-Glucosamine phosphate  (cytosol)
   Genes: NMLDCG_14100 or NMLDCG_16480

Genes: NMLDCG_16035, NMLDCG_16735, NMLDCG_10990, NMLDCG_14120, NMLDCG_06320, NMLDCG_02145, NMLDCG_04045, NMLDCG_14100, NMLDCG_16480